# Starch and sucrose metabolism - Campylobacter jejuni subsp. jejuni 35925B2
KEGG pathway cjq00500
Organism: Campylobacter jejuni subsp. jejuni 35925B2 (Prokaryotes > Bacteria > Campylobacterota > Campylobacter)
Derived from the reference map by orthology, which does not show that the pathway is active here.
Class: Metabolism > Carbohydrate metabolism

Reactions:
D-Glucose 1-phosphate => UDP-glucose. UTP + D-Glucose 1-phosphate <=> Diphosphate + UDP-glucose (R00289, EC 2.7.7.9). Catalysed by UTP--glucose-1-phosphate uridylyltransferase: gtaB (UC78_1463).
D-Glucose 1-phosphate <=> D-Glucose 6-phosphate (R08639, EC 5.4.2.2). Catalysed by phosphomannomutase / phosphoglucomutase: algC (UC78_1349).
D-Glucose 6-phosphate <=> D-Fructose 6-phosphate (R00771, EC 5.3.1.9). Catalysed by glucose-6-phosphate isomerase: pgi (UC78_1462).
